Inositol phosphate metabolism in Proteus mirabilis PR03
Subsystem of AGORA2 Proteus mirabilis PR03, a genome-scale metabolic model of Proteus mirabilis PR03, version 2.01. It holds 9 reactions and 9 genes.
Reactions are grouped by the subsystem they have in other AGORA2 strains.

reaction | equation | compartment | EC | gene rule | PMID
HMR_6549: 1-Phosphatidyl-1D-Myo-Inositol-3, 4-Bisphosphate 4-Phosphohydrolase | H2O + 1-phosphatidyl-1D-myo-inositol 3,4-bisphosphate(5-) => 1-phosphatidyl-1D-myo-inositol 3-phosphate(3-) + phosphate | cytoplasm | 3.1.3.66 | G420_RS0111645 | -
HMR_6550: Phosphatidylinositol-3, 4, 5-Trisphosphate 3-Phosphatase | H2O + 1-phosphatidyl-1D-myo-inositol 3,4-bisphosphate(5-) => 1-phosphatidyl-1D-myo-inositol 4-phosphate(3-) + phosphate | cytoplasm | 3.1.3.67 | WP_004242581.1 | -
MI13PP: Inositol-1, 3-Bisphosphate 3-Phosphatase | H2O + 1D-myo-Inositol 1,3-bisphosphate => 1D-myo-inositol 1-phosphate(2-) + phosphate | cytoplasm | 3.1.3.64 | WP_004242581.1 | -
MI1PP: Myo-Inositol 1-Phosphatase | H2O + 1D-myo-inositol 1-phosphate(2-) => myo-inositol + phosphate | cytoplasm | 3.1.3.25 | G420_RS0102790 | -
MI145PK: Inositol-1, 4, 5-Trisphosphate 3-Kinase | ATP + 1D-myo-inositol 1,4,5-trisphosphate(6-) => ADP + H+ + 1D-myo-inositol 1,3,4,5-tetrakisphosphate(8-) | cytoplasm | - | G420_RS0101855 or WP_017827044.1 | -
MI34PP: Inositol-3, 4-Bisphosphate 4-Phosphatase | H2O + 1D-myo-Inositol 3,4-bisphosphate => 1D-myo-inositol 3-phosphate(2-) + phosphate | cytoplasm | 3.1.3.66 | G420_RS0111645 | -
MI3PP: Myo-Inositol 3-Phosphatase | H2O + 1D-myo-inositol 3-phosphate(2-) => myo-inositol + phosphate | cytoplasm | 3.1.3.25 | G420_RS0102790 | -
MI4PP: Myo-Inositol 4-Phosphatase | H2O + 1D-myo-inositol 4-phosphate(2-) => myo-inositol + phosphate | cytoplasm | 3.1.3.25 | G420_RS0102790 | -
MINOHPPH: myo-Inositol-hexakisphosphate 6-phosphohydrolase | H2O + myo-inositol hexakisphosphate(12-) <=> myo-inositol 1,3,4,5,6-pentakisphosphate(10-) + phosphate | cytoplasm | - | WP_004245668.1 or G420_RS0116000 or G420_RS0110720 or G420_RS0112340 | -